Pathway: Sulfur metabolism - Campylobacter coli RM5611
KEGG pathway ccoi00920
Organism: Campylobacter coli RM5611 (Prokaryotes > Bacteria > Campylobacterota > Campylobacter)
Projected from a reference pathway through KEGG orthologs, so not all of it need apply to this organism.
Class: Metabolism > Energy metabolism

Sulfur is an essential element for life and the metabolism of organic sulfur compounds plays an important role in the global sulfur cycle. Sulfur occurs in various oxidation states ranging from +6 in sulfate to -2 in sulfide (H2S). Sulfate reduction can occur in both an energy consuming assimilatory pathway and an energy producing dissimilatory pathway. The assimilatory pathway, which is found in a wide range of organisms, produces reduced sulfur compounds for the biosynthesis of S-containing amino acids and does not lead to direct excretion of sulfide. In the dissimilatory pathway, which is restricted to obligatory anaerobic bacterial and archaeal lineages, sulfate (or sulfur) is the terminal electron acceptor of the respiratory chain producing large quantities of inorganic sulfide. Both pathways start from the activation of sulfate by reaction with ATP to form adenylyl sulfate (APS). In the assimilatory pathway APS is converted to 3'-phosphoadenylyl sulfate (PAPS) and then reduced to sulfite, and sulfite is further reduced to sulfide by the assimilatory sulfite reductase. In the dissimilatory pathway APS is directly reduced to sulfite, and sulfite is further reduced to sulfide by the dissimilatory sulfite reductase. The capacity for oxidation of sulfur is quite widespread among bacteria and archaea, comprising phototrophs and chemolithoautotrophs. The SOX (sulfur-oxidation) system is a well-known sulfur oxidation pathway and is found in both photosynthetic and non-photosynthetic sulfur-oxidizing bacteria. Green sulfur bacteria and purple sulfur bacteria carry out anoxygenic photosynthesis with reduced sulfur compounds such as sulfide and elemental sulfur, as well as thiosulfate (in some species with the SOX system), as the electron donor for photoautotrophic growth. In some chemolithoautotrophic sulfur oxidizers (such as Thiobacillus denitrificans), it has been suggested that dissimilatory sulfur reduction enzymes operate in the reverse direction, forming a sulfur oxidation pathway from sulfite to APS and then to sulfate.

Cysteine biosynthesis, serine => cysteine (module M00021, complete in this genome)
1. L-Serine => O-Acetyl-L-serine. L-Serine + Acetyl-CoA <=> O-Acetyl-L-serine + CoA (R00586, EC 2.3.1.30). Catalysed by serine O-acetyltransferase: YSU_05245.
2. O-Acetyl-L-serine + Hydrogen sulfide => L-Cysteine. O-Acetyl-L-serine + Hydrogen sulfide <=> L-Cysteine + Acetate (R00897, EC 2.5.1.47). Catalysed by cysteine synthase: YSU_04310.

Further reactions
- Sulfate <=> Adenylyl sulfate. ATP + Sulfate <=> Diphosphate + Adenylyl sulfate (R00529, EC 2.7.7.4). Catalysed by sulfate adenylyltransferase subunit 1: cysN (YSU_01735); sulfate adenylyltransferase subunit 2: YSU_01730; sulfate adenylyltransferase: YSU_00810.
- Adenylyl sulfate => 3'-Phosphoadenylyl sulfate. ATP + Adenylyl sulfate <=> ADP + 3'-Phosphoadenylyl sulfate (R00509, EC 2.7.1.25). Catalysed by adenylylsulfate kinase: YSU_01745.
- 3'-Phosphoadenylyl sulfate => Adenylyl sulfate. 3'-Phosphoadenylyl sulfate + H2O <=> Adenylyl sulfate + Orthophosphate (R00508, EC 3.1.3.7). Catalysed by 3'(2'), 5'-bisphosphate nucleotidase: YSU_08515.
- L-Homoserine => O-Succinyl-L-homoserine. Succinyl-CoA + L-Homoserine <=> CoA + O-Succinyl-L-homoserine (R01777, EC 2.3.1.46). Catalysed by homoserine O-succinyltransferase/O-acetyltransferase: YSU_08760.

Modules complete in this genome
- Cysteine biosynthesis, serine => cysteine (M00021)
